Cardiolipin Biosynthesis CL(16:0/18:1(9Z)/18:1(9Z)/16:1(9Z)) (SMP0092700, PW093721)

Organism: Rattus norvegicus
Category: Metabolic

Summary:
Cardiolipin (CL) is an important component of the inner mitochondrial membrane where it constitutes about 20% of the total lipid composition. It is essential for the optimal function of numerous enzymes that are involved in mitochondrial energy metabolism (Wikipedia). Cardiolipin biosynthesis occurs mainly in the mitochondria, but there also exists an alternative synthesis route for CDP-diacylglycerol that takes place in the endoplasmic reticulum. This second route may supplement this pathway. All membrane-localized enzymes are coloured dark green in the image. First, dihydroxyacetone phosphate (or glycerone phosphate) from glycolysis is used by the cytosolic enzyme glycerol-3-phosphate dehydrogenase [NAD(+)] to synthesize sn-glycerol 3-phosphate. Second, the mitochondrial outer membrane enzyme glycerol-3-phosphate acyltransferase esterifies an acyl-group to the sn-1 position of sn-glycerol 3-phosphate to form 1-acyl-sn-glycerol 3-phosphate (lysophosphatidic acid or LPA). Third, the enzyme 1-acyl-sn-glycerol-3-phosphate acyltransferase converts LPA into phosphatidic acid (PA or 1,2-diacyl-sn-glycerol 3-phosphate) by esterifying an acyl-group to the sn-2 position of the glycerol backbone. PA is then transferred to the inner mitochondrial membrane to continue cardiolipin synthesis. Fourth, magnesium-dependent phosphatidate cytidylyltransferase catalyzes the conversion of PA into CDP-diacylglycerol. Fifth, CDP-diacylglycerol--glycerol-3-phosphate 3-phosphatidyltransferase synthesizes phosphatidylglycerophosphate (PGP). Sixth, phosphatidylglycerophosphatase and protein-tyrosine phosphatase dephosphorylates PGP to form phosphatidylglycerol (PG). Last, cardiolipin synthase catalyzes the synthesis of cardiolipin by transferring a phosphatidyl group from a second CDP-diacylglycerol to PG. It requires a divalent metal cation cofactor.

Steps:
1. NADH + Dihydroxyacetone phosphate + Hydrogen Ion => NAD + Glycerol 3-phosphate; catalyst: Glycerol-3-phosphate dehydrogenase [NAD(+)], cytoplasmic (Gpd1l)
2. Palmityl-CoA + Glycerol 3-phosphate => Coenzyme A + LPA(16:0/0:0); catalyst: Glycerol-3-phosphate acyltransferase 2, mitochondrial (Gpat2)
3. Oleoyl-CoA + LPA(16:0/0:0) => Coenzyme A + PA(16:0/18:1(9Z)); catalyst: 1-acylglycerol-3-phosphate O-acyltransferase 1
4. Transport: PA(16:0/18:1(9Z)) [Mitochondrial Outer Membrane] => PA(16:0/18:1(9Z)) [Mitochondrial Inner Membrane]
5. PA(16:0/18:1(9Z)) + Cytidine triphosphate => CDP-DG(16:0/18:1(9Z)) + Pyrophosphate; catalyst: Phosphatidate cytidylyltransferase (Cds2); EC 2.7.7.41
6. CDP-DG(16:0/18:1(9Z)) + Glycerol 3-phosphate => Cytidine monophosphate + PGP(16:0/18:1(9Z)); catalyst: CDP-diacylglycerol--glycerol-3-phosphate 3-phosphatidyltransferase (Pgs1); EC 2.7.8.5
7. Water + PGP(16:0/18:1(9Z)) => PG(16:0/18:1(9Z)) + Phosphate; catalyst: Phosphatidylglycerophosphatase and protein-tyrosine phosphatase 1 (Ptpmt1)
8. PG(16:0/18:1(9Z)) + CDP-DG(18:1(9Z)/16:1(9Z)) => Cytidine monophosphate + CL(16:0/18:1(9Z)/18:1(9Z)/16:1(9Z)); catalyst: Cardiolipin synthase (CMP-forming) (Crls1)

Linked pathways:
Glycolysis via Dihydroxyacetone phosphate

Proteins:
Phosphatidate cytidylyltransferase (Cds2, G3V8W2); Phosphatidylglycerophosphatase and protein-tyrosine phosphatase 1 (Ptpmt1, G3V7B6); CDP-diacylglycerol--glycerol-3-phosphate 3-phosphatidyltransferase (Pgs1, D4A5W8); Cardiolipin synthase (CMP-forming) (Crls1, Q5U2V5); Glycerol-3-phosphate dehydrogenase [NAD(+)] (Gpd1l, D3ZAP9); Glycerol-3-phosphate acyltransferase 2, mitochondrial (Gpat2, D3ZI76); 1-acylglycerol-3-phosphate O-acyltransferase 1

Metabolites:
CDP-DG(16:0/18:1(9Z)); CDP-DG(18:1(9Z)/16:1(9Z)); CL(16:0/18:1(9Z)/18:1(9Z)/16:1(9Z)); Coenzyme A; Cytidine monophosphate; Cytidine triphosphate; Dihydroxyacetone phosphate; Glycerol 3-phosphate; Hydrogen Ion; LPA(16:0/0:0); NAD; NADH; Oleoyl-CoA; PA(16:0/18:1(9Z)); PG(16:0/18:1(9Z)); PGP(16:0/18:1(9Z)); Palmityl-CoA; Phosphate; Pyrophosphate; Water